One subsystem of AGORA 1.03 Peptoniphilus lacrimalis DSM 7455, a genome-scale metabolic model of Peptoniphilus lacrimalis DSM 7455: 9 reactions and 7 genes.

1. acyl-carrier protein synthase, EC 2.7.8.7
   apoprotein + CoA => acyl carrier protein + H+ + adenosine 3,5-bismonophosphate(4-)  (cytosol)
   Genes: unknown gene

2. Pantothenate Kinase, EC 2.7.1.33
   ATP + (R)-Pantothenate => D-4-Phosphopantothenate + ADP + H+  (cytosol)
   Genes: 1122949.3.peg.1281 or 1122949.3.peg.1443

3. Phosphopantothenate-Cysteine Ligase, EC 6.3.2, 6.3.2.5
   D-4-Phosphopantothenate + ATP + L-cysteine => N-((R)-4-Phosphopantothenoyl)-L-cysteine + AMP + H+ + Diphosphate  (cytosol)
   Genes: 1122949.3.peg.1081

4. Phosphopantothenoylcysteine Decarboxylase, EC 4.1.1.36
   N-((R)-4-Phosphopantothenoyl)-L-cysteine + H+ => CO2 + Pantetheine 4-phosphate  (cytosol)
   Genes: 1122949.3.peg.1081

5. Phosphopantetheine Adenylyltransferase (Ec 2.7.7.3)
   ATP + H+ + Pantetheine 4-phosphate => Dephospho-CoA + Diphosphate  (cytosol)
   Genes: 1122949.3.peg.1098

6. Dephospho Coenzyme A Kinase, EC 2.7.1.24
   ATP + Dephospho-CoA => ADP + CoA + H+  (cytosol)
   Genes: 1122949.3.peg.1178

7. (R)-4-Phosphopantothenate:L-Cysteine Ligase Ec:6.3.2.5
   D-4-Phosphopantothenate + CTP + L-cysteine => N-((R)-4-Phosphopantothenoyl)-L-cysteine + CMP + H+ + Diphosphate  (cytosol)
   Genes: g.29655.CDS.1026

8. 2 dehydropantoate formaldehyde lyase 3 methyl 2 oxobutanoate forming
   2-Dehydropantoate <=> 3-methyl-2-oxobutanoate + formaldehyde  (cytosol)
   Genes: g.29655.CDS.552

9. 3-methyl-2-oxobutanoate hydroxymethyltransferase, EC 2.1.2.11
   3-methyl-2-oxobutanoate + H2O + 5,10-Methylenetetrahydrofolate => 2-Dehydropantoate + 5,6,7,8-Tetrahydrofolate  (cytosol)
   Genes: g.29655.CDS.552

Genes: g.29655.CDS.552, 1122949.3.peg.1178, 1122949.3.peg.1281, 1122949.3.peg.1443, 1122949.3.peg.1081, 1122949.3.peg.1098, g.29655.CDS.1026

Subsystem: CoA synthesis